Riboflavin metabolism in an organism or community that the file does not name
Subsystem of Prevotella_SEED_model (itsamit/BovineGut), a genome-scale metabolic model of an organism or community that the file does not name. It holds 10 reactions and 6 genes.
The model file names no subsystems; reactions are grouped by the subsystem or pathway that their identifiers have in BiGG, VMH, KEGG or MetaCyc, so a group may be only a fragment of its pathway.

1. D ribulose 5 phosphate formate lyase L 3 4 dihydroxybutan 2 one 4 phosphate forming, EC 4.1.99.12
   D-Ribulose5-phosphate => Formate + H+ + 3-4-dihydroxy-2-butanone4-phosphate  (cytosol_0)
   Genes: fig|6666666.670881.peg.2013 and fig|6666666.670881.peg.2013

2. 5 amino 6 D ribitylaminouracil butanedionetransferase, EC 2.5.1.78
   4--1-D-Ribitylamino-5-aminouracil + 3-4-dihydroxy-2-butanone4-phosphate <=> 2 H2O + Phosphate + H+ + 6-7-Dimethyl-8--1-D-ribityllumazine  (cytosol_0)
   Genes: fig|6666666.670881.peg.198

3. 6 7 Dimethyl 8 1 D ribityllumazine 6 7 dimethyl 8 1 D ribityllumazine 2 3 butanediyltransferase, EC 2.5.1.9
   H+ + 2 6-7-Dimethyl-8--1-D-ribityllumazine => Riboflavin + 4--1-D-Ribitylamino-5-aminouracil  (cytosol_0)
   Genes: fig|6666666.670881.peg.1441

4. ATP:riboflavin 5'-phosphotransferase, EC 2.7.1.26
   ATP + Riboflavin <=> ADP + FMN + H+  (cytosol_0)
   Genes: fig|6666666.670881.peg.2735 and fig|6666666.670881.peg.2735

5. ATP:FMN adenylyltransferase, EC 2.7.7.2
   ATP + FMN => PPi + FAD  (cytosol_0)
   Genes: fig|6666666.670881.peg.2735 and fig|6666666.670881.peg.2735

6. GTP 7 8 8 9 dihydrolase diphosphate forming, EC 3.5.4.25
   3 H2O + GTP => PPi + Formate + 3 H+ + 2,5-Diamino-6-(5'-phosphoribosylamino)-4-pyrimidineone  (cytosol_0)
   Genes: fig|6666666.670881.peg.2013

7. 2 5 Diamino 6 hydroxy 4 5 phosphoribosylamino pyrimidine 2 aminohydrolase, EC 3.5.4.26
   H2O + H+ + 2,5-Diamino-6-(5'-phosphoribosylamino)-4-pyrimidineone => NH3 + 5-Amino-6--5-phosphoribosylaminouracil  (cytosol_0)
   Genes: (fig|6666666.670881.peg.2509 and fig|6666666.670881.peg.2509) or fig|6666666.670881.peg.1638

8. 5-amino-6-(5-phosphoribitylamino)uracil:NADP+ 1'-oxidoreductase, EC 1.1.1.193
   NADP + 5-Amino-6--5-phosphoribitylaminouracil <=> NADPH + H+ + 5-Amino-6--5-phosphoribosylaminouracil  (cytosol_0)
   Genes: fig|6666666.670881.peg.2509 or fig|6666666.670881.peg.2509

9. pyrimidine phosphatase, EC 3.1.3.-, 3.1.3.104
   H2O + 5-Amino-6--5-phosphoribitylaminouracil => Phosphate + 4--1-D-Ribitylamino-5-aminouracil  (cytosol_0)
   Genes: unknown gene

10. R09083, EC 1.13.11.79, 1.14.99.40
   O2 + FMNH2 => H2O + D-Erythrose4-phosphate + Dimethylbenzimidazole  (cytosol_0)

Genes: fig|6666666.670881.peg.2013, fig|6666666.670881.peg.2735, fig|6666666.670881.peg.198, fig|6666666.670881.peg.1441, fig|6666666.670881.peg.2509, fig|6666666.670881.peg.1638